One subsystem of Fischerella-sp-NIES-3754 (paromita98/RECONSTRUCTION-OF-GENOME-SCALE-METABOLIC-MODEL), a genome-scale metabolic model of an organism or community that the file does not name: 11 reactions and 3 genes.

- NAD + L-Malate <-> H+ + NADH + Oxaloacetate in the cytosol. (S)-malate:NAD+ oxidoreductase (EC 1.1.1.37), encoded by NZ_AP017305_1_1055208_1056068.
- L-Malate <-> H2O + Fumarate in the cytosol. (S)-malate hydro-lyase (fumarate-forming) (EC 4.2.1.2), encoded by NZ_AP017305_1_2090462_2089098.
- Fumarate + Menaquinol 8 -> Succinate + Menaquinone 8 in the cytosol. fumarate reductase (EC 1.3.5.1), no gene assigned.
- ATP + CoA + Succinate <-> Phosphate + ADP + Succinyl-CoA in the cytosol. Succinate:CoA ligase (ADP-forming) (EC 6.2.1.5), no gene assigned.
- Succinate + Ubiquinone-8 -> Fumarate + Ubiquinol-8 in the cytosol. fumarate reductase complex (i.e. FRD, involved in anaerobic respiration, repressed in aerobic respiration) (EC 1.3.5.1), encoded by NZ_AP017305_1_199129_200775.
- Fumarate + 2-Demethylmenaquinol 8 -> Succinate + 2-Demethylmenaquinone 8 in the cytosol. fumarate reductase (EC 1.3.5.1), no gene assigned.
- Succinate + Ubiquinone-6 -> Fumarate + Ubiquinol-6 in the cytosol. Succinic dehydrogenase (EC 1.3.5.1), encoded by NZ_AP017305_1_199129_200775.
- Fumarate [cytosol] + mql7 [extracellular space] <-> Succinate [cytosol] + Menaquinone 7 [extracellular space]. succinate dehydrogenase (menaquinol 7:0 proton) (EC 1.3.5.1), no gene assigned.
- Fumarate [cytosol] + methymenaquinol 7 [extracellular space] -> Succinate [cytosol] + methylmenaquinone 7 [extracellular space]. succinate dehydrogenase (methylmenaquinol 7: 0proton) (EC 1.3.5.1), no gene assigned.
- H+ + ATP + CoA + Itaconate <-> Phosphate + ADP + Itaconyl-CoA in the cytosol. Itaconate:CoA ligase (ADP-forming) (EC 6.2.1.5), no gene assigned.
- H+ + CO2 + Acetyl-CoA + 2 Reducedferredoxin <-> Pyruvate + CoA + 2 Oxidizedferredoxin in the cytosol. pyruvate ferredoxin oxidoreductase (EC 1.2.7.1), no gene assigned.

Genes: NZ_AP017305_1_1055208_1056068, NZ_AP017305_1_2090462_2089098, NZ_AP017305_1_199129_200775

Subsystem: incomplete reductive TCA cycle